# Pentose and glucuronate interconversions - Acinetobacter baumannii 1656-2
KEGG pathway abx00040
Organism: Acinetobacter baumannii 1656-2 (Prokaryotes > Bacteria > other Gammaproteobacteria > Acinetobacter)
The steps and any description are KEGG's general ones. This genome's genes are matched to them by orthology.
Class: Metabolism > Carbohydrate metabolism

Reactions:
- UDP-glucose <=> UDP-glucuronate. UDP-glucose + H2O + 2 NAD+ <=> UDP-glucuronate + 2 NADH + 2 H+ (R00286, EC 1.1.1.22). Catalysed by UDPglucose 6-dehydrogenase: ABK1_0101.
- D-Glucose 1-phosphate => UDP-glucose. UTP + D-Glucose 1-phosphate <=> Diphosphate + UDP-glucose (R00289, EC 2.7.7.9). Catalysed by UTP--glucose-1-phosphate uridylyltransferase: ABK1_0100.
- D-Xylonate <=> 2-Dehydro-3-deoxy-D-xylonate. D-Xylonate <=> 2-Dehydro-3-deoxy-D-xylonate + H2O (R02429, EC 4.2.1.82). Catalysed by xylonate dehydratase: ABK1_2347.
- 2,5-Dioxopentanoate => 2-Oxoglutarate. 2,5-Dioxopentanoate + NADP+ + H2O <=> 2-Oxoglutarate + NADPH + H+ (R00264, EC 1.2.1.26). Catalysed by 2,5-dioxopentanoate dehydrogenase: ABK1_2348, ABK1_2416, ABK1_1780.
- D-Ribulose 5-phosphate <=> D-Xylulose 5-phosphate (R01529, EC 5.1.3.1). Catalysed by ribulose-phosphate 3-epimerase: ABK1_0686.
- D-Ribulose 1-phosphate <=> Glycerone phosphate + Glycolaldehyde (R12696, EC 4.1.2.17). Catalysed by L-fuculose-phosphate aldolase: ABK1_0231.
